Bradyrhizobium_sp__Leaf396_SEED_model (roschlec/phdproject): Transport (part 1 of 2)
Organism: Bradyrhizobium sp. Leaf396
107 reactions and 304 genes.
The model file names no subsystems; reactions are grouped by the subsystem or pathway that their identifiers have in BiGG, VMH, KEGG or MetaCyc, so a group may be only a fragment of its pathway.

1. Transport of dicarboxylates extracellular (rxn05561_c0), EC 2.A.56.-.-
   H+ [extracellular_0] + Fumarate [extracellular_0] <-> H+ [cytosol_0] + Fumarate [cytosol_0]
   Genes: fig|1736363.4.peg.3114 or fig|1736363.4.peg.1503 or fig|1736363.4.peg.1447 or fig|1736363.4.peg.5311

2. nitrite transport in via proton symport reversible (rxn05625_c0)
   H+ [extracellular_0] + Nitrite [extracellular_0] <-> H+ [cytosol_0] + Nitrite [cytosol_0]
   Genes: fig|1736363.4.peg.5073 or fig|1736363.4.peg.1331

3. Nitrate reductase (Menaquinol-8) (rxn10121_c0)
   2 H+ [cytosol_0] + Nitrate [cytosol_0] + Menaquinol 8 [cytosol_0] <-> H2O [cytosol_0] + 2 H+ [extracellular_0] + Nitrite [cytosol_0] + Menaquinone 8 [cytosol_0]
   Genes: fig|1736363.4.peg.1514 or (fig|1736363.4.peg.2641 or fig|1736363.4.peg.1515) or (fig|1736363.4.peg.5074 and fig|1736363.4.peg.5076 and fig|1736363.4.peg.5077 and fig|1736363.4.peg.5075) or fig|1736363.4.peg.1874

4. Hydrogenase (menaquinone8: 2 protons) (rxn10119_c0), EC 1.18.99.1
   2 H+ [cytosol_0] + H2 [cytosol_0] + Menaquinone 8 [cytosol_0] -> 2 H+ [extracellular_0] + Menaquinol 8 [cytosol_0]
   Genes: (fig|1736363.4.peg.3675 or fig|1736363.4.peg.3677 or fig|1736363.4.peg.3993) and (fig|1736363.4.peg.3994 or fig|1736363.4.peg.3674)

5. cytochrome oxidase bd (menaquinol-8: 2 protons) (rxn10806_c0)
   0.5 O2 [cytosol_0] + 2 H+ [cytosol_0] + Menaquinol 8 [cytosol_0] -> H2O [cytosol_0] + 2 H+ [extracellular_0] + Menaquinone 8 [cytosol_0]
   Genes: fig|1736363.4.peg.1268 or (fig|1736363.4.peg.1414 or fig|1736363.4.peg.1824) or (fig|1736363.4.peg.3817 or fig|1736363.4.peg.3219 or fig|1736363.4.peg.1269) or (fig|1736363.4.peg.1416 or fig|1736363.4.peg.1826) or fig|1736363.4.peg.6235 or (fig|1736363.4.peg.1827 or fig|1736363.4.peg.1417) or (fig|1736363.4.peg.1825 or fig|1736363.4.peg.1415)

6. hydrogenase (ubiquinone-8: 2 protons) (rxn10118_c0), EC 1.18.99.1
   2 H+ [cytosol_0] + H2 [cytosol_0] + Ubiquinone-8 [cytosol_0] -> 2 H+ [extracellular_0] + Ubiquinol-8 [cytosol_0]
   Genes: ((fig|1736363.4.peg.3993 or fig|1736363.4.peg.3675 or fig|1736363.4.peg.3677) and (fig|1736363.4.peg.3674 or fig|1736363.4.peg.3994)) or unknown genes and fig|1736363.4.peg.3673 and unknown genes

7. Transport of succinate extracellular (rxn05654_c0), EC 2.A.56.-.-
   Succinate [extracellular_0] + H+ [extracellular_0] <-> Succinate [cytosol_0] + H+ [cytosol_0]
   Genes: fig|1736363.4.peg.1503 or fig|1736363.4.peg.1447 or fig|1736363.4.peg.5311 or fig|1736363.4.peg.3114

8. Lead (Pb+2) ABC transporter (rxn10344_c0)
   H2O [cytosol_0] + ATP [cytosol_0] + Pb [cytosol_0] -> ADP [cytosol_0] + Phosphate [cytosol_0] + H+ [cytosol_0] + Pb [extracellular_0]
   Genes: fig|1736363.4.peg.6422 or fig|1736363.4.peg.5572 or fig|1736363.4.peg.3184 or fig|1736363.4.peg.3223 or fig|1736363.4.peg.2433 or fig|1736363.4.peg.5679 or fig|1736363.4.peg.4674 or fig|1736363.4.peg.2485 or fig|1736363.4.peg.2589 or fig|1736363.4.peg.4675

9. D xylose transport via ABC system (rxn05167_c0)
   H2O [cytosol_0] + ATP [cytosol_0] + Xylose [extracellular_0] -> ADP [cytosol_0] + Phosphate [cytosol_0] + H+ [cytosol_0] + Xylose [cytosol_0]
   Genes: fig|1736363.4.peg.5227 and unknown gene and fig|1736363.4.peg.5228

10. oligopeptide transporting ATPase (rxn05542_c0), EC 3.6.3.23, 3.A.1.5.-
   H2O [cytosol_0] + ATP [cytosol_0] + L-alanylglycine [extracellular_0] -> ADP [cytosol_0] + Phosphate [cytosol_0] + H+ [cytosol_0] + L-alanylglycine [cytosol_0]
   Genes: (fig|1736363.4.peg.1485 or fig|1736363.4.peg.2612 or fig|1736363.4.peg.5357 or fig|1736363.4.peg.4261 or fig|1736363.4.peg.3380 or fig|1736363.4.peg.5731) or (fig|1736363.4.peg.4259 or fig|1736363.4.peg.4232) or (fig|1736363.4.peg.3375 or fig|1736363.4.peg.5353 or fig|1736363.4.peg.5307 or fig|1736363.4.peg.5735 or fig|1736363.4.peg.3376 or fig|1736363.4.peg.6572 or fig|1736363.4.peg.7015) or (fig|1736363.4.peg.4257 or fig|1736363.4.peg.1481 or fig|1736363.4.peg.4740 or fig|1736363.4.peg.4234 or fig|1736363.4.peg.1834)

11. Dipeptide transport via ABC system (ala-thr) (rxn05545_c0), EC 3.A.1.5.-
   H2O [cytosol_0] + ATP [cytosol_0] + ala-L-Thr-L [extracellular_0] -> ADP [cytosol_0] + Phosphate [cytosol_0] + H+ [cytosol_0] + ala-L-Thr-L [cytosol_0]
   Genes: (fig|1736363.4.peg.4261 or fig|1736363.4.peg.5357 or fig|1736363.4.peg.3380 or fig|1736363.4.peg.5731 or fig|1736363.4.peg.1485 or fig|1736363.4.peg.2612) or (fig|1736363.4.peg.4232 or fig|1736363.4.peg.4259) or (fig|1736363.4.peg.3375 or fig|1736363.4.peg.5353 or fig|1736363.4.peg.5307 or fig|1736363.4.peg.6572 or fig|1736363.4.peg.7015 or fig|1736363.4.peg.3376 or fig|1736363.4.peg.5735) or (fig|1736363.4.peg.1834 or fig|1736363.4.peg.4234 or fig|1736363.4.peg.1481 or fig|1736363.4.peg.4740 or fig|1736363.4.peg.4257)

12. phosphate ABC transporter permease protein (rxn11268_c0)
   PPi [cytosol_0] + H+ [cytosol_0] -> PPi [extracellular_0] + H+ [extracellular_0]
   Genes: fig|1736363.4.peg.44

13. Dipeptide transport via ABC system (ala-glu) (rxn05541_c0), EC 3.A.1.5.-
   H2O [cytosol_0] + ATP [cytosol_0] + ala-L-glu-L [extracellular_0] -> ADP [cytosol_0] + Phosphate [cytosol_0] + H+ [cytosol_0] + ala-L-glu-L [cytosol_0]
   Genes: (fig|1736363.4.peg.1485 or fig|1736363.4.peg.2612 or fig|1736363.4.peg.5357 or fig|1736363.4.peg.4261 or fig|1736363.4.peg.5731 or fig|1736363.4.peg.3380) or (fig|1736363.4.peg.4259 or fig|1736363.4.peg.4232) or (fig|1736363.4.peg.3375 or fig|1736363.4.peg.5353 or fig|1736363.4.peg.5307 or fig|1736363.4.peg.7015 or fig|1736363.4.peg.6572 or fig|1736363.4.peg.5735 or fig|1736363.4.peg.3376) or (fig|1736363.4.peg.4740 or fig|1736363.4.peg.1481 or fig|1736363.4.peg.1834 or fig|1736363.4.peg.4234 or fig|1736363.4.peg.4257)

14. Cadmium translocating P type ATPase (rxn05516_c0), EC 3.6.3.3, 3.6.3.46, 3.A.3.-.-
   H2O [cytosol_0] + ATP [cytosol_0] + Cd2+ [cytosol_0] -> ADP [cytosol_0] + Phosphate [cytosol_0] + H+ [cytosol_0] + Cd2+ [extracellular_0]
   Genes: fig|1736363.4.peg.4674 or fig|1736363.4.peg.4675 or fig|1736363.4.peg.2589 or fig|1736363.4.peg.2485 or fig|1736363.4.peg.3223 or fig|1736363.4.peg.5679 or fig|1736363.4.peg.2433 or fig|1736363.4.peg.6422 or fig|1736363.4.peg.3184 or fig|1736363.4.peg.5572

15. cadminum transport out via antiport (rxn05517_c0)
   H+ [extracellular_0] + K+ [extracellular_0] + Cd2+ [cytosol_0] <-> H+ [cytosol_0] + K+ [cytosol_0] + Cd2+ [extracellular_0]
   Genes: fig|1736363.4.peg.2584 or fig|1736363.4.peg.2583 or fig|1736363.4.peg.2436 or fig|1736363.4.peg.6579 or fig|1736363.4.peg.6655

16. Cob(1)alamin transport via ABC system (rxn10147_c0), EC 3.6.3.33
   H2O [cytosol_0] + ATP [cytosol_0] + Cbl [extracellular_0] -> ADP [cytosol_0] + Phosphate [cytosol_0] + H+ [cytosol_0] + Cbl [cytosol_0]
   Genes: unknown gene and fig|1736363.4.peg.463 and (fig|1736363.4.peg.4204 or fig|1736363.4.peg.462 or fig|1736363.4.peg.3574) and unknown gene

17. ATP phosphohydrolase glycerol 3 phosphate importing (rxn05158_c0), EC 3.6.3.20, 7.6.2.j
   H2O [cytosol_0] + ATP [cytosol_0] + Glycerol-3-phosphate [extracellular_0] -> ADP [cytosol_0] + Phosphate [cytosol_0] + H+ [cytosol_0] + Glycerol-3-phosphate [cytosol_0]
   Genes: (fig|1736363.4.peg.881 or fig|1736363.4.peg.1315 or fig|1736363.4.peg.7303 or fig|1736363.4.peg.6455 or fig|1736363.4.peg.7333 or fig|1736363.4.peg.1316 or fig|1736363.4.peg.6002) or (fig|1736363.4.peg.128 or fig|1736363.4.peg.6458 or fig|1736363.4.peg.6005) or (fig|1736363.4.peg.6456 or fig|1736363.4.peg.6004 or fig|1736363.4.peg.1313) or (fig|1736363.4.peg.1311 or fig|1736363.4.peg.1314 or fig|1736363.4.peg.6457 or fig|1736363.4.peg.130)

18. H2Ot5 (rxn05319_c0)
   H2O [cytosol_0] -> H2O [extracellular_0]
   Genes: unknown gene

19. calcium transport in/out via proton antiporter (rxn05514_c0), EC 2.A.19.-.-
   Ca2+ [cytosol_0] + H+ [extracellular_0] <-> Ca2+ [extracellular_0] + H+ [cytosol_0]
   Genes: fig|1736363.4.peg.1948

20. NAD(P) transhydrogenase (rxn10125_c0), EC 1.6.1.1
   NADH [cytosol_0] + NADP [cytosol_0] + 2 H+ [extracellular_0] <-> NAD [cytosol_0] + NADPH [cytosol_0] + 2 H+ [cytosol_0]
   Genes: fig|1736363.4.peg.1952 and (fig|1736363.4.peg.1954 or fig|1736363.4.peg.1953)

21. nonpolar amino acid transporting ATPase (rxn05161_c0), EC 3.6.3.22
   H2O [cytosol_0] + ATP [cytosol_0] + L-Leucine [extracellular_0] -> ADP [cytosol_0] + Phosphate [cytosol_0] + H+ [cytosol_0] + L-Leucine [cytosol_0]
   Genes: (fig|1736363.4.peg.5456 or fig|1736363.4.peg.3368 or fig|1736363.4.peg.7088 or fig|1736363.4.peg.5807 or fig|1736363.4.peg.6915 or fig|1736363.4.peg.7405 or fig|1736363.4.peg.3807 or fig|1736363.4.peg.7419 or fig|1736363.4.peg.5278 or fig|1736363.4.peg.2567 or fig|1736363.4.peg.7435 or fig|1736363.4.peg.39 or fig|1736363.4.peg.945 or fig|1736363.4.peg.3088 or fig|1736363.4.peg.5504 or fig|1736363.4.peg.480 or fig|1736363.4.peg.7276) or (fig|1736363.4.peg.7280 or fig|1736363.4.peg.1604 or fig|1736363.4.peg.3087 or fig|1736363.4.peg.3370 or fig|1736363.4.peg.3111 or fig|1736363.4.peg.6919) or (fig|1736363.4.peg.3366 or fig|1736363.4.peg.481 or fig|1736363.4.peg.7086 or fig|1736363.4.peg.42 or fig|1736363.4.peg.947 or fig|1736363.4.peg.3090 or fig|1736363.4.peg.5280 or fig|1736363.4.peg.7407 or fig|1736363.4.peg.5502 or fig|1736363.4.peg.7436 or fig|1736363.4.peg.3805 or fig|1736363.4.peg.5809 or fig|1736363.4.peg.4929 or fig|1736363.4.peg.7278 or fig|1736363.4.peg.6917) or (fig|1736363.4.peg.7420 or fig|1736363.4.peg.5808 or fig|1736363.4.peg.7277 or fig|1736363.4.peg.3806 or fig|1736363.4.peg.5505 or fig|1736363.4.peg.1606 or fig|1736363.4.peg.946 or fig|1736363.4.peg.6916 or fig|1736363.4.peg.3367 or fig|1736363.4.peg.1607 or fig|1736363.4.peg.7410 or fig|1736363.4.peg.4926 or fig|1736363.4.peg.7087) or (fig|1736363.4.peg.3804 or fig|1736363.4.peg.7408 or fig|1736363.4.peg.3365 or fig|1736363.4.peg.482 or fig|1736363.4.peg.3089 or fig|1736363.4.peg.7421 or fig|1736363.4.peg.6918 or fig|1736363.4.peg.7437 or fig|1736363.4.peg.5503 or fig|1736363.4.peg.7279 or fig|1736363.4.peg.1605 or fig|1736363.4.peg.4928 or fig|1736363.4.peg.7085 or fig|1736363.4.peg.5810 or fig|1736363.4.peg.5457 or fig|1736363.4.peg.5281 or fig|1736363.4.peg.2566 or fig|1736363.4.peg.4918 or fig|1736363.4.peg.5495 or fig|1736363.4.peg.41) or fig|1736363.4.peg.7089

22. oligopeptide transporting ATPase (rxn05539_c0), EC 3.6.3.23, 3.A.1.5.-
   H2O [cytosol_0] + ATP [cytosol_0] + Cys-Gly [extracellular_0] -> ADP [cytosol_0] + Phosphate [cytosol_0] + H+ [cytosol_0] + Cys-Gly [cytosol_0]
   Genes: (fig|1736363.4.peg.2612 or fig|1736363.4.peg.1485 or fig|1736363.4.peg.5731 or fig|1736363.4.peg.3380 or fig|1736363.4.peg.4261 or fig|1736363.4.peg.5357) or (fig|1736363.4.peg.4232 or fig|1736363.4.peg.4259) or (fig|1736363.4.peg.5735 or fig|1736363.4.peg.3376 or fig|1736363.4.peg.6572 or fig|1736363.4.peg.7015 or fig|1736363.4.peg.5307 or fig|1736363.4.peg.3375 or fig|1736363.4.peg.5353) or (fig|1736363.4.peg.4234 or fig|1736363.4.peg.1834 or fig|1736363.4.peg.1481 or fig|1736363.4.peg.4740 or fig|1736363.4.peg.4257)

23. Ammonia transport via diffusion (rxn05466_c0)
   NH3 [extracellular_0] <-> NH3 [cytosol_0]
   Genes: fig|1736363.4.peg.6341 or fig|1736363.4.peg.6339

24. arginine/ornithine antiporter (rxn10131_c0)
   L-Arginine [extracellular_0] + Ornithine [cytosol_0] <-> L-Arginine [cytosol_0] + Ornithine [extracellular_0]
   Genes: fig|1736363.4.peg.4444 or fig|1736363.4.peg.4144

25. nickel transport via ABC system (rxn05174_c0), EC 3.6.3.24, 7.2.2.i
   H2O [cytosol_0] + ATP [cytosol_0] + Ni2+ [extracellular_0] -> ADP [cytosol_0] + Phosphate [cytosol_0] + H+ [cytosol_0] + Ni2+ [cytosol_0]
   Genes: fig|1736363.4.peg.2734 or fig|1736363.4.peg.3679

26. hexanesulfonate transport via ABC system (rxn05585_c0)
   H2O [cytosol_0] + ATP [cytosol_0] + hexanesulfonate [extracellular_0] -> ADP [cytosol_0] + Phosphate [cytosol_0] + H+ [cytosol_0] + hexanesulfonate [cytosol_0]
   Genes: (fig|1736363.4.peg.4881 or fig|1736363.4.peg.5803 or fig|1736363.4.peg.1787 or fig|1736363.4.peg.5424) and (fig|1736363.4.peg.5093 or fig|1736363.4.peg.3837 or fig|1736363.4.peg.5423) and (fig|1736363.4.peg.1496 or fig|1736363.4.peg.3724)

27. iron (II) transport via ABC system (rxn05555_c0)
   H2O [cytosol_0] + ATP [cytosol_0] + Fe2+ [extracellular_0] -> ADP [cytosol_0] + Phosphate [cytosol_0] + H+ [cytosol_0] + Fe2+ [cytosol_0]
   Genes: fig|1736363.4.peg.3046

28. oligopeptide transporting ATPase (rxn05535_c0), EC 3.6.3.23, 3.A.1.5.-
   H2O [cytosol_0] + ATP [cytosol_0] + Gly-Met [extracellular_0] -> ADP [cytosol_0] + Phosphate [cytosol_0] + H+ [cytosol_0] + Gly-Met [cytosol_0]
   Genes: (fig|1736363.4.peg.5731 or fig|1736363.4.peg.3380 or fig|1736363.4.peg.5357 or fig|1736363.4.peg.4261 or fig|1736363.4.peg.2612 or fig|1736363.4.peg.1485) or (fig|1736363.4.peg.4232 or fig|1736363.4.peg.4259) or (fig|1736363.4.peg.3375 or fig|1736363.4.peg.5353 or fig|1736363.4.peg.6572 or fig|1736363.4.peg.7015 or fig|1736363.4.peg.5735 or fig|1736363.4.peg.3376 or fig|1736363.4.peg.5307) or (fig|1736363.4.peg.4257 or fig|1736363.4.peg.1834 or fig|1736363.4.peg.4234 or fig|1736363.4.peg.4740 or fig|1736363.4.peg.1481)

29. phosphate transporting ATPase (rxn05145_c0), EC 3.6.3.27, 3.A.1.7.-, 7.3.2.1
   H2O [cytosol_0] + ATP [cytosol_0] + Phosphate [extracellular_0] <-> ADP [cytosol_0] + 2 Phosphate [cytosol_0] + H+ [cytosol_0]
   Genes: fig|1736363.4.peg.5256 and (fig|1736363.4.peg.5257 or fig|1736363.4.peg.7361) and fig|1736363.4.peg.5254 and fig|1736363.4.peg.5255

30. cytochrome oxidase bo3 (ubiquinol-8: 2.5 protons) (rxn10113_c0)
   0.5 O2 [cytosol_0] + 2.5 H+ [cytosol_0] + Ubiquinol-8 [cytosol_0] -> H2O [cytosol_0] + 2.5 H+ [extracellular_0] + Ubiquinone-8 [cytosol_0]
   Genes: (fig|1736363.4.peg.1824 or fig|1736363.4.peg.1414) or (fig|1736363.4.peg.1416 or fig|1736363.4.peg.1826) or (fig|1736363.4.peg.1417 or fig|1736363.4.peg.1827) or (fig|1736363.4.peg.1415 or fig|1736363.4.peg.1825) or unknown genes and fig|1736363.4.peg.6235 and unknown genes and fig|1736363.4.peg.1268 and unknown genes and (fig|1736363.4.peg.3219 or fig|1736363.4.peg.1269 or fig|1736363.4.peg.3817) and unknown gene)

31. oligopeptide transporting ATPase (rxn05533_c0), EC 3.6.3.23, 3.A.1.5.-
   H2O [cytosol_0] + ATP [cytosol_0] + ala-L-asp-L [extracellular_0] -> ADP [cytosol_0] + Phosphate [cytosol_0] + H+ [cytosol_0] + ala-L-asp-L [cytosol_0]
   Genes: (fig|1736363.4.peg.5731 or fig|1736363.4.peg.3380 or fig|1736363.4.peg.4261 or fig|1736363.4.peg.5357 or fig|1736363.4.peg.2612 or fig|1736363.4.peg.1485) or (fig|1736363.4.peg.4259 or fig|1736363.4.peg.4232) or (fig|1736363.4.peg.3375 or fig|1736363.4.peg.5353 or fig|1736363.4.peg.7015 or fig|1736363.4.peg.6572 or fig|1736363.4.peg.5735 or fig|1736363.4.peg.3376 or fig|1736363.4.peg.5307) or (fig|1736363.4.peg.1834 or fig|1736363.4.peg.4234 or fig|1736363.4.peg.1481 or fig|1736363.4.peg.4740 or fig|1736363.4.peg.4257)

32. ethanesulfonate transport via ABC system (rxn05552_c0)
   H2O [cytosol_0] + ATP [cytosol_0] + ethanesulfonate [extracellular_0] -> ADP [cytosol_0] + Phosphate [cytosol_0] + H+ [cytosol_0] + ethanesulfonate [cytosol_0]
   Genes: (fig|1736363.4.peg.5424 or fig|1736363.4.peg.1787 or fig|1736363.4.peg.5803 or fig|1736363.4.peg.4881) and (fig|1736363.4.peg.3724 or fig|1736363.4.peg.1496) and (fig|1736363.4.peg.5423 or fig|1736363.4.peg.3837 or fig|1736363.4.peg.5093)

33. ATP phosphohydrolase taurine importing (rxn05172_c0), EC 3.6.3.36, 3.A.1.17.-
   H2O [cytosol_0] + ATP [cytosol_0] + Taurine [extracellular_0] -> ADP [cytosol_0] + Phosphate [cytosol_0] + H+ [cytosol_0] + Taurine [cytosol_0]
   Genes: ((fig|1736363.4.peg.4881 or fig|1736363.4.peg.5803 or fig|1736363.4.peg.1787 or fig|1736363.4.peg.5424) and (fig|1736363.4.peg.5093 or fig|1736363.4.peg.3837 or fig|1736363.4.peg.5423) and (fig|1736363.4.peg.3724 or fig|1736363.4.peg.1496)) or (fig|1736363.4.peg.5763 or fig|1736363.4.peg.2139) or fig|1736363.4.peg.3722 or fig|1736363.4.peg.2953 or fig|1736363.4.peg.2952

34. Gly-Phe ABC transporters (rxn12850_c0), EC 3.A.1.5.-
   H2O [cytosol_0] + ATP [cytosol_0] + Gly-Phe [extracellular_0] -> ADP [cytosol_0] + Phosphate [cytosol_0] + H+ [cytosol_0] + Gly-Phe [cytosol_0]
   Genes: (fig|1736363.4.peg.5731 or fig|1736363.4.peg.3380 or fig|1736363.4.peg.5357 or fig|1736363.4.peg.4261 or fig|1736363.4.peg.2612 or fig|1736363.4.peg.1485) or (fig|1736363.4.peg.4232 or fig|1736363.4.peg.4259) or (fig|1736363.4.peg.5307 or fig|1736363.4.peg.3376 or fig|1736363.4.peg.5735 or fig|1736363.4.peg.7015 or fig|1736363.4.peg.6572 or fig|1736363.4.peg.3375 or fig|1736363.4.peg.5353) or (fig|1736363.4.peg.4234 or fig|1736363.4.peg.1834 or fig|1736363.4.peg.1481 or fig|1736363.4.peg.4740 or fig|1736363.4.peg.4257)

35. spermidine transport via ABC system (rxn05175_c0), EC 3.6.3.31
   H2O [cytosol_0] + ATP [cytosol_0] + Spermidine [extracellular_0] -> ADP [cytosol_0] + Phosphate [cytosol_0] + H+ [cytosol_0] + Spermidine [cytosol_0]
   Genes: fig|1736363.4.peg.1929 and (fig|1736363.4.peg.3565 or fig|1736363.4.peg.728 or fig|1736363.4.peg.2793) and fig|1736363.4.peg.2792 and (fig|1736363.4.peg.3566 or fig|1736363.4.peg.727 or fig|1736363.4.peg.2794 or fig|1736363.4.peg.741) and fig|1736363.4.peg.1928 and fig|1736363.4.peg.1930 and (fig|1736363.4.peg.2018 or fig|1736363.4.peg.3434 or fig|1736363.4.peg.3563 or fig|1736363.4.peg.7263 or fig|1736363.4.peg.738 or fig|1736363.4.peg.725 or fig|1736363.4.peg.2789)

36. Gly-Cys ABC transporters (rxn12848_c0), EC 3.A.1.5.-
   H2O [cytosol_0] + ATP [cytosol_0] + Gly-Cys [extracellular_0] -> ADP [cytosol_0] + Phosphate [cytosol_0] + H+ [cytosol_0] + Gly-Cys [cytosol_0]
   Genes: (fig|1736363.4.peg.2612 or fig|1736363.4.peg.1485 or fig|1736363.4.peg.5731 or fig|1736363.4.peg.3380 or fig|1736363.4.peg.4261 or fig|1736363.4.peg.5357) or (fig|1736363.4.peg.4232 or fig|1736363.4.peg.4259) or (fig|1736363.4.peg.5353 or fig|1736363.4.peg.3375 or fig|1736363.4.peg.3376 or fig|1736363.4.peg.5735 or fig|1736363.4.peg.6572 or fig|1736363.4.peg.7015 or fig|1736363.4.peg.5307) or (fig|1736363.4.peg.4257 or fig|1736363.4.peg.1481 or fig|1736363.4.peg.4740 or fig|1736363.4.peg.1834 or fig|1736363.4.peg.4234)

37. putrescine transport via ABC system (rxn05163_c0), EC 3.6.3.31
   H2O [cytosol_0] + ATP [cytosol_0] + Putrescine [extracellular_0] -> ADP [cytosol_0] + Phosphate [cytosol_0] + H+ [cytosol_0] + Putrescine [cytosol_0]
   Genes: fig|1736363.4.peg.2792 and fig|1736363.4.peg.1928 and (fig|1736363.4.peg.2793 or fig|1736363.4.peg.3565 or fig|1736363.4.peg.728) and (fig|1736363.4.peg.3566 or fig|1736363.4.peg.2794 or fig|1736363.4.peg.741 or fig|1736363.4.peg.727) and fig|1736363.4.peg.1930 and (fig|1736363.4.peg.2018 or fig|1736363.4.peg.7263 or fig|1736363.4.peg.3563 or fig|1736363.4.peg.3434 or fig|1736363.4.peg.738 or fig|1736363.4.peg.2789 or fig|1736363.4.peg.725) and fig|1736363.4.peg.1929

38. NADH dehydrogenase (ubiquinone-8 & 3.5 protons) (rxn10122_c0), EC 1.6.5.3
   NADH [cytosol_0] + 4.5 H+ [cytosol_0] + Ubiquinone-8 [cytosol_0] <-> NAD [cytosol_0] + 3.5 H+ [extracellular_0] + Ubiquinol-8 [cytosol_0]
   Genes: fig|1736363.4.peg.6682 and fig|1736363.4.peg.6670 and fig|1736363.4.peg.6675 and fig|1736363.4.peg.6681 and fig|1736363.4.peg.6668 and (fig|1736363.4.peg.6669 or fig|1736363.4.peg.4108) and fig|1736363.4.peg.6679 and fig|1736363.4.peg.6673 and fig|1736363.4.peg.6676 and fig|1736363.4.peg.6678 and fig|1736363.4.peg.6677 and (fig|1736363.4.peg.6671 or fig|1736363.4.peg.3625) and fig|1736363.4.peg.6683 and fig|1736363.4.peg.6680

39. oligopeptide transporting ATPase (rxn05547_c0), EC 3.6.3.23, 3.A.1.5.-
   H2O [cytosol_0] + ATP [cytosol_0] + Gly-Gln [extracellular_0] -> ADP [cytosol_0] + Phosphate [cytosol_0] + H+ [cytosol_0] + Gly-Gln [cytosol_0]
   Genes: (fig|1736363.4.peg.2612 or fig|1736363.4.peg.1485 or fig|1736363.4.peg.3380 or fig|1736363.4.peg.5731 or fig|1736363.4.peg.5357 or fig|1736363.4.peg.4261) or (fig|1736363.4.peg.4259 or fig|1736363.4.peg.4232) or (fig|1736363.4.peg.7015 or fig|1736363.4.peg.6572 or fig|1736363.4.peg.5735 or fig|1736363.4.peg.3376 or fig|1736363.4.peg.5307 or fig|1736363.4.peg.5353 or fig|1736363.4.peg.3375) or (fig|1736363.4.peg.4257 or fig|1736363.4.peg.1834 or fig|1736363.4.peg.4234 or fig|1736363.4.peg.1481 or fig|1736363.4.peg.4740)

40. 3-phenylpropionate transport via proton symport, reversible (rxn10133_c0)
   H+ [extracellular_0] + Phenylpropanoate [extracellular_0] <-> H+ [cytosol_0] + Phenylpropanoate [cytosol_0]
   Genes: fig|1736363.4.peg.4625

41. L arabinose transport via ABC system (rxn05173_c0)
   H2O [cytosol_0] + ATP [cytosol_0] + L-Arabinose [extracellular_0] -> ADP [cytosol_0] + Phosphate [cytosol_0] + H+ [cytosol_0] + L-Arabinose [cytosol_0]
   Genes: (unknown gene and fig|1736363.4.peg.6003 and unknown gene) or fig|1736363.4.peg.2628 or fig|1736363.4.peg.5790 or fig|1736363.4.peg.5788

42. ATP phosphohydrolase disaccharide importing (rxn05608_c0), EC 3.6.3.18
   H2O [cytosol_0] + ATP [cytosol_0] + Amylotriose [extracellular_0] -> ADP [cytosol_0] + Phosphate [cytosol_0] + H+ [cytosol_0] + Amylotriose [cytosol_0]
   Genes: unknown gene and (fig|1736363.4.peg.7305 or fig|1736363.4.peg.1900 or fig|1736363.4.peg.878 or fig|1736363.4.peg.7335 or fig|1736363.4.peg.2627) and (fig|1736363.4.peg.879 or fig|1736363.4.peg.2626 or fig|1736363.4.peg.7336 or fig|1736363.4.peg.1899 or fig|1736363.4.peg.7306) and fig|1736363.4.peg.2628

43. ATP phosphohydrolase vitamin B12 importing (rxn05515_c0), EC 3.6.3.33
   H2O [cytosol_0] + ATP [cytosol_0] + Vitamin B12r [extracellular_0] -> ADP [cytosol_0] + Phosphate [cytosol_0] + H+ [cytosol_0] + Vitamin B12r [cytosol_0]
   Genes: fig|1736363.4.peg.463 and unknown genes

44. ATP phosphohydrolase polar amino acid importing (rxn05152_c0), EC 3.6.3.21
   H2O [cytosol_0] + ATP [cytosol_0] + L-Aspartate [extracellular_0] -> ADP [cytosol_0] + Phosphate [cytosol_0] + L-Aspartate [cytosol_0] + H+ [cytosol_0]
   Genes: fig|1736363.4.peg.4472 and (fig|1736363.4.peg.417 or fig|1736363.4.peg.4470) and (fig|1736363.4.peg.4471 or fig|1736363.4.peg.418) and (fig|1736363.4.peg.4469 or fig|1736363.4.peg.416)

45. K plus importing ATPase (rxn10168_c0), EC 3.6.3.10, 3.6.3.12, 7.2.2.d
   H2O [cytosol_0] + ATP [cytosol_0] + K+ [extracellular_0] -> ADP [cytosol_0] + Phosphate [cytosol_0] + H+ [cytosol_0] + K+ [cytosol_0]
   Genes: fig|1736363.4.peg.2820 or fig|1736363.4.peg.2819 or fig|1736363.4.peg.2821

46. monosaccharide transporting ATPase (rxn05549_c0), EC 3.6.3.17
   H2O [cytosol_0] + ATP [cytosol_0] + Thyminose [extracellular_0] -> ADP [cytosol_0] + Phosphate [cytosol_0] + H+ [cytosol_0] + Thyminose [cytosol_0]
   Genes: unknown genes and (fig|1736363.4.peg.5728 or fig|1736363.4.peg.716 or fig|1736363.4.peg.6701) and (fig|1736363.4.peg.5726 or fig|1736363.4.peg.717)

47. Maltose-ABC transport (rxn05170_c0), EC 3.6.3.18, 3.6.3.19, 3.A.1.1.-
   H2O [cytosol_0] + ATP [cytosol_0] + Maltose [extracellular_0] -> ADP [cytosol_0] + Phosphate [cytosol_0] + H+ [cytosol_0] + Maltose [cytosol_0]
   Genes: fig|1736363.4.peg.2628 or (unknown gene and fig|1736363.4.peg.6003 and unknown gene) or fig|1736363.4.peg.2628 or ((fig|1736363.4.peg.7305 or fig|1736363.4.peg.1900 or fig|1736363.4.peg.878 or fig|1736363.4.peg.7335 or fig|1736363.4.peg.2627) and unknown gene and (fig|1736363.4.peg.879 or fig|1736363.4.peg.2626 or fig|1736363.4.peg.7336 or fig|1736363.4.peg.1899 or fig|1736363.4.peg.7306))

48. L-lactate reversible transport via proton symport (rxn05602_c0)
   H+ [extracellular_0] + L-Lactate [extracellular_0] <-> H+ [cytosol_0] + L-Lactate [cytosol_0]
   Genes: fig|1736363.4.peg.4533

49. Arsenate transporter (rxn05506_c0)
   Arsenate [cytosol_0] -> Arsenate [extracellular_0]
   Genes: fig|1736363.4.peg.4081

50. ATP phosphohydrolase polar amino acid importing (rxn05146_c0), EC 3.6.3.21
   H2O [cytosol_0] + ATP [cytosol_0] + L-Glutamate [extracellular_0] -> ADP [cytosol_0] + Phosphate [cytosol_0] + L-Glutamate [cytosol_0] + H+ [cytosol_0]
   Genes: (fig|1736363.4.peg.417 or fig|1736363.4.peg.4470) and (fig|1736363.4.peg.418 or fig|1736363.4.peg.4471) and (fig|1736363.4.peg.416 or fig|1736363.4.peg.4469) and fig|1736363.4.peg.4472

51. Isethionate transport via ABC system (rxn05594_c0)
   H2O [cytosol_0] + ATP [cytosol_0] + Isethionate [extracellular_0] -> ADP [cytosol_0] + Phosphate [cytosol_0] + H+ [cytosol_0] + Isethionate [cytosol_0]
   Genes: (fig|1736363.4.peg.1496 or fig|1736363.4.peg.3724) and (fig|1736363.4.peg.5093 or fig|1736363.4.peg.3837 or fig|1736363.4.peg.5423) and (fig|1736363.4.peg.5803 or fig|1736363.4.peg.4881 or fig|1736363.4.peg.5424 or fig|1736363.4.peg.1787)

52. butanesulfonate transport via ABC system (rxn05512_c0)
   H2O [cytosol_0] + ATP [cytosol_0] + butanesulfonate [extracellular_0] -> ADP [cytosol_0] + Phosphate [cytosol_0] + H+ [cytosol_0] + butanesulfonate [cytosol_0]
   Genes: (fig|1736363.4.peg.1787 or fig|1736363.4.peg.5424 or fig|1736363.4.peg.4881 or fig|1736363.4.peg.5803) and (fig|1736363.4.peg.5423 or fig|1736363.4.peg.3837 or fig|1736363.4.peg.5093) and (fig|1736363.4.peg.1496 or fig|1736363.4.peg.3724)